Chlorocyclohexane and chlorobenzene degradation in Listeria monocytogenes serovar 1/2a (strain ATCC BAA-679 / EGD-e)
Subsystem of Path2Models BMID000000141576, a genome-scale metabolic model of Listeria monocytogenes serovar 1/2a (strain ATCC BAA-679 / EGD-e). It holds 1 reaction.
The model assigns no subsystems; reactions are grouped by the KEGG pathway of their KEGG reaction, so a group may be only a fragment of its pathway. Arrows are two-way because the pipeline did not curate directions.

- H(+) + glycolate + Cl(-) <-> chloroacetate + H2O in the intracellular. Chloroacetic acid halidohydrolase (EC 3.8.1.10, 3.8.1.2, 3.8.1.3, 3.8.1.9), no gene assigned.